Vitamin B12 metabolism in Staphylococcus aureus subsp aureus str JKD6009
Subsystem of AGORA2 Staphylococcus aureus subsp aureus str JKD6009, a genome-scale metabolic model of Staphylococcus aureus subsp aureus str JKD6009, version 2.01. It holds 11 reactions and 3 genes.

1. Cobinamide adenyltransferase (CBIAT), EC 2.5.1.17
   ATP + Cobinamide + proton <-> Adenosyl cobinamide + triphosphate(5-)  (cytosol)
   MetaNetX MNXR81868

2. Adenosyl cobinamide kinase (ADOCBIK), EC 2.7.1.156
   Adenosyl cobinamide + ATP -> Adenosyl cobinamide phosphate + ADP + proton  (cytosol)
   MetaNetX MNXR81559

3. Adenosyl cobinamide phosphate guanyltransferase (ACBIPGT), EC 2.7.1.156
   Adenosyl cobinamide phosphate + GTP + proton -> Adenosine-GDP-cobinamide + Diphosphate  (cytosol)
   MetaNetX MNXR356

4. Adenosylcobalamin 5-phosphate synthase (ADOCBLS), EC 3.1.3.73
   Adenosine-GDP-cobinamide + N1-(alpha-D-ribosyl)-5,6-dimethylbenzimidazole -> Adenosylcobalamin + GMP + proton  (cytosol)
   MetaNetX MNXR81563

5. cob(I)alamin adenosyltransferase (CBLAT), EC 2.5.1.17
   ATP + Cob(I)alamin + proton <-> Adenosylcobalamin + triphosphate(5-)  (cytosol)
   MetaNetX MNXR81874

6. Oxygen Independent coproporphyrinogen-III oxidase (CPPPGO2), EC 1.3.99.22
   2 S-Adenosyl-L-methionine + Coproporphyrinogen III -> 2 Carbon dioxide + 2 5-Deoxyadenosine + 2 L-methionine + Protoporphyrinogen IX  (cytosol)
   MetaNetX MNXR1273

7. alpha-ribazole 5-phosphate phosphatase (RZ5PP), EC 3.1.3.-
   N1-(5-Phospho-alpha-D-ribosyl)-5,6-dimethylbenzimidazole + Water -> hydrogenphosphate + N1-(alpha-D-ribosyl)-5,6-dimethylbenzimidazole  (cytosol)
   MetaNetX MNXR4671

8. S adenosyl L methionine uroporphyrinogen III C methyltransferase (UPP3MT3)
   S-Adenosyl-L-methionine + Uroporphyrinogen III <-> S-Adenosyl-L-homocysteine + proton + Precorrin 1  (cytosol)
   Genes: SA009_RS06735
   MetaNetX MNXR5475

9. S adenosyl L methionine precorrin 1 C methyltransferase (P1CM)
   S-Adenosyl-L-methionine + Precorrin 1 <-> S-Adenosyl-L-homocysteine + dihydrosirohydrochlorin  (cytosol)
   Genes: SA009_RS06735
   MetaNetX MNXR6043

10. sirohydrochlorin dehydrogenase (NAD) (SHCHD2), EC 1.3.1.76, 2.1.1.107
   dihydrosirohydrochlorin + Nicotinamide adenine dinucleotide -> proton + Nicotinamide adenine dinucleotide - reduced + sirohydrochlorin  (cytosol)
   Genes: 546343.3.1354_2.peg or 546343.3.1807_1.peg
   MetaNetX MNXR69898

11. sirohydrochlorin ferrochelatase (SHCHF), EC 2.1.1.107, 1.3.1.76, 4.99.1.4
   Fe2+ + sirohydrochlorin -> 3 proton + Siroheme  (cytosol)
   MetaNetX MNXR69900